L-glutamine biosynthesis III in an organism or community that the file does not name
Subsystem of B_producta (DriesClose/Validation-PaRMMoSaHN), a genome-scale metabolic model of an organism or community that the file does not name. It holds 19 reactions and 6 genes.

1. ATP:pyruvate,phosphate phosphotransferase (rxn00151_c0), EC 2.7.9.1
   Phosphate + Pyruvate + ATP => PPi + 2 H+ + AMP + Phosphoenolpyruvate  (cytosol)
   Genes: OCPOBL_02705

2. phosphate:oxaloacetate carboxy-lyase (adding phosphate;phosphoenolpyruvate-forming) (rxn00251_c0), EC 4.1.1.31
   H2O + CO2 + Phosphoenolpyruvate => Phosphate + H+ + Oxaloacetate  (cytosol)

3. acetyl-CoA:oxaloacetate C-acetyltransferase (thioester-hydrolysing) (rxn00256_c0), EC 2.3.3.3, 2.3.3.16, 2.3.3.1, 4.1.3.7
   H2O + Acetyl-CoA + Oxaloacetate => H+ + CoA + Citrate  (cytosol)
   Genes: OCPOBL_08480

4. citrate hydroxymutase (rxn00973_c0), EC 4.2.1.3, 4.2.1.4
   Citrate <=> Isocitrate  (cytosol)
   Genes: OCPOBL_16570

5. Isocitrate:NADP+ oxidoreductase (decarboxylating) (rxn00198_c0), EC 1.1.1.42
   NADP + Isocitrate => CO2 + 2-Oxoglutarate + NADPH  (cytosol)
   Genes: OCPOBL_08470

6. L-Glutamate:ferredoxin oxidoreductase (transaminating) (rxn05760_c0), EC 1.4.7.1
   2 H+ + 2-Oxoglutarate + L-Glutamine + 2 Reducedferredoxin => 2 L-Glutamate + 2 Oxidizedferredoxin  (cytosol)
   Genes: OCPOBL_18780

7. Isocitrate:NAD+ oxidoreductase (decarboxylating) (rxn00505_c0), EC 1.1.1.87, 1.1.1.286
   NAD + Isocitrate => CO2 + NADH + 2-Oxoglutarate  (cytosol)
   Genes: OCPOBL_03985

8. Isocitrate:NADP+ oxidoreductase (decarboxylating) (rxn01387_c0), EC 1.1.1.42
   NADP + Isocitrate <=> H+ + NADPH + Oxalosuccinate  (cytosol)
   Genes: OCPOBL_08470

9. oxalosuccinate carboxy-lyase (2-oxoglutarate-forming) (rxn00199_c0), EC 1.1.1.42
   H+ + Oxalosuccinate => CO2 + 2-Oxoglutarate  (cytosol)
   Genes: OCPOBL_08470

10. Isocitrate:NADP+ oxidoreductase (rxn15278_c0), EC 1.1.1.42
   NADP + D-threo-Isocitric acid <=> H+ + NADPH + Oxalosuccinate  (cytosol)
   Genes: OCPOBL_08470

11. Isocitrate:NADP+ oxidoreductase (rxn15279_c0), EC 1.1.1.42
   NADP + D-erythro-Isocitric acid <=> H+ + NADPH + Oxalosuccinate  (cytosol)
   Genes: OCPOBL_08470

12. isocitrate hydro-lyase (cis-aconitate-forming) (rxn01388_c0), EC 4.2.1.3, 4.2.1.4
   Isocitrate <=> H2O + cis-Aconitate  (cytosol)
   Genes: OCPOBL_16570

13. citrate hydro-lyase (cis-aconitate-forming) (rxn00974_c0), EC 4.2.1.3, 4.2.1.4
   Citrate <=> H2O + cis-Aconitate  (cytosol)
   Genes: OCPOBL_16570

14. isocitrate hydro-lyase (cis-aconitate-forming) (rxn15280_c0), EC 4.2.1.3, 4.2.1.4
   D-threo-Isocitric acid <=> H2O + cis-Aconitate  (cytosol)
   Genes: OCPOBL_16570

15. isocitrate hydro-lyase (cis-aconitate-forming) (rxn15281_c0), EC 4.2.1.3, 4.2.1.4
   D-erythro-Isocitric acid <=> H2O + cis-Aconitate  (cytosol)
   Genes: OCPOBL_16570

16. citrate hydroxymutase (rxn15171_c0), EC 4.2.1.3, 4.2.1.4
   Citrate <=> D-threo-Isocitric acid  (cytosol)
   Genes: OCPOBL_16570

17. Isocitrate:NADP+ oxidoreductase (decarboxylating) (rxn15022_c0), EC 1.1.1.42
   NADP + D-threo-Isocitric acid => CO2 + 2-Oxoglutarate + NADPH  (cytosol)
   Genes: OCPOBL_08470

18. citrate hydroxymutase (rxn15172_c0), EC 4.2.1.3, 4.2.1.4
   Citrate <=> D-erythro-Isocitric acid  (cytosol)
   Genes: OCPOBL_16570

19. Isocitrate:NADP+ oxidoreductase (decarboxylating) (rxn15023_c0), EC 1.1.1.42
   NADP + D-erythro-Isocitric acid => CO2 + 2-Oxoglutarate + NADPH  (cytosol)
   Genes: OCPOBL_08470

Genes: OCPOBL_02705, OCPOBL_08470, OCPOBL_08480, OCPOBL_03985, OCPOBL_16570, OCPOBL_18780